A KEGG organism pathway
Organism: Yersinia pestis Angola (Prokaryotes > Bacteria > Enterobacteria > Yersinia)
Derived from the reference map by orthology, which does not show that the pathway is active here.

Reactions:
* L-Aspartate => L-Asparagine. ATP + L-Aspartate + Ammonia <=> AMP + Diphosphate + L-Asparagine (R00483, EC 6.3.1.1). Catalysed by aspartate--ammonia ligase: asnA (YpAngola_A0003).
* L-Asparagine => L-Aspartate. L-Asparagine + H2O <=> L-Aspartate + Ammonia (R00485, EC 3.5.1.1). Catalysed by L-asparaginase: ansA (YpAngola_A2347), ansB (YpAngola_A1949).
* Glycine <=> L-Serine. 5,10-Methylenetetrahydrofolate + Glycine + H2O <=> Tetrahydrofolate + L-Serine (R00945, EC 2.1.2.1). Catalysed by glycine hydroxymethyltransferase: glyA (YpAngola_A0445).

The pathway described above: Cyanoamino acid metabolism - Yersinia pestis Angola
KEGG pathway ypg00460
Class: Metabolism > Metabolism of other amino acids
